Pyrimidine metabolism in Lacticaseibacillus paracasei subsp. paracasei Lpp229
Subsystem of Lactobacillus paracasei subsp. paracasei Lpp229 (Tjmoutinho/Lactobacillus), a genome-scale metabolic model of Lacticaseibacillus paracasei subsp. paracasei Lpp229. It holds 43 reactions and 40 genes.
The model file names no subsystems; reactions are grouped by the subsystem or pathway that their identifiers have in BiGG, VMH, KEGG or MetaCyc, so a group may be only a fragment of its pathway.

1. ATP:CMP phosphotransferase (rxn00364_c), EC 2.7.4.14, 2.7.4.25
   ATP + CMP + H+ <=> ADP + CDP  (cytosol)
   Genes: 1256197_._3_._peg_._803

2. 2'-Deoxycytidine diphosphate:oxidized-thioredoxin 2'-oxidoreductase (rxn06076_c), EC 1.17.4.1
   CDP + trdrd => H2O + dCDP + trdox  (cytosol)
   Genes: (1256197_._3_._peg_._2418 or 1256197_._3_._peg_._2419) and 1256197_._3_._peg_._2417 and 1256197_._3_._peg_._381

3. ATP:dCDP phosphotransferase (rxn01673_c), EC 2.7.4.6
   ATP + dCDP <=> ADP + dCTP  (cytosol)
   Genes: 1256197_._3_._peg_._876

4. dCTP aminohydrolase (dUMP-forming) (rxn05059_c), EC 3.5.4.30
   2 H2O + dCTP <=> PPi + NH3 + H+ + dUMP  (cytosol)
   Genes: 1256197_._3_._peg_._2856

5. ATP:deoxyuridine 5'-phosphotransferase (rxn01518_c), EC 2.7.1.21
   ATP + Deoxyuridine <=> ADP + H+ + dUMP  (cytosol)
   Genes: 1256197_._3_._peg_._1631

6. ATP:dUMP phosphotransferase (rxn01517_c), EC 2.7.4.4, 2.7.4.9
   ATP + H+ + dUMP <=> ADP + dUDP  (cytosol)
   Genes: 1256197_._3_._peg_._2046

7. ATP:dUDP phosphotransferase (rxn01678_c), EC 2.7.4.6
   ATP + dUDP <=> ADP + dUTP  (cytosol)
   Genes: 1256197_._3_._peg_._876

8. dUTP nucleotidohydrolase (rxn01519_c), EC 3.6.1.19, 3.6.1.23
   H2O + dUTP => PPi + 2 H+ + dUMP  (cytosol)
   Genes: 1256197_._3_._peg_._838 or 1256197_._3_._peg_._2371

9. 5,10-Methylenetetrahydrofolate:dUMP C-methyltransferase (rxn01520_c), EC 2.1.1.45
   5-10-Methylenetetrahydrofolate + dUMP => dTMP + Dihydrofolate  (cytosol)
   Genes: 1256197_._3_._peg_._1172

10. ATP:thymidine 5'-phosphotransferase (rxn01143_c), EC 2.7.1.21
   ATP + Thymidine <=> ADP + H+ + dTMP  (cytosol)
   Genes: 1256197_._3_._peg_._1631

11. ATP:dTMP phosphotransferase (rxn01513_c), EC 2.7.4.12, 2.7.4.13, 2.7.4.9
   ATP + H+ + dTMP <=> ADP + dTDP  (cytosol)
   Genes: 1256197_._3_._peg_._1903

12. ATP:dTDP phosphotransferase (rxn01512_c), EC 2.7.4.6
   ATP + dTDP <=> ADP + TTP  (cytosol)
   Genes: 1256197_._3_._peg_._876

13. ATP:dCMP phosphotransferase (rxn01219_c), EC 2.7.4.14, 2.7.4.25
   ATP + H+ + dCMP <=> ADP + dCDP  (cytosol)
   Genes: 1256197_._3_._peg_._803

14. NADPH:oxidized-thioredoxin oxidoreductase (rxn05289_c), EC 1.6.4.5, 1.8.1.9
   NADPH + H+ + trdox <=> NADP + trdrd  (cytosol)
   Genes: 1256197_._3_._peg_._354 or 1256197_._3_._peg_._355 or 1256197_._3_._peg_._510

15. 2'-Deoxyuridine 5'-triphosphate:oxydized-thioredoxin 2'-oxidoreductase (rxn05235_c), EC 1.17.4.2
   CTP + trdrd => H2O + dCTP + trdox  (cytosol)
   Genes: 1256197_._3_._peg_._3067

16. 2'-Deoxyuridine 5'-triphosphate:oxydized-thioredoxin 2'-oxidoreductase (rxn05236_c), EC 1.17.4.2
   UTP + trdrd => H2O + dUTP + trdox  (cytosol)
   Genes: 1256197_._3_._peg_._3067

17. 2'-Deoxyuridine 5'-diphosphate:oxidized-thioredoxin 2'-oxidoreductase (rxn06075_c), EC 1.17.4.1
   UDP + trdrd => H2O + dUDP + trdox  (cytosol)
   Genes: (1256197_._3_._peg_._2418 or 1256197_._3_._peg_._2419) and 1256197_._3_._peg_._2417 and 1256197_._3_._peg_._381

18. ATP:CDP phosphotransferase (rxn00409_c), EC 2.7.4.6
   ATP + CDP <=> ADP + CTP  (cytosol)
   Genes: 1256197_._3_._peg_._876

19. UTP:ammonia ligase(ADP-forming) (rxn00410_c), EC 6.3.4.2
   ATP + NH3 + UTP <=> ADP + Phosphate + CTP + 2 H+  (cytosol)
   Genes: 1256197_._3_._peg_._442 or 1256197_._3_._peg_._97

20. dCMP aminohydrolase (rxn01217_c), EC 3.5.4.12
   H2O + H+ + dCMP => NH3 + dUMP  (cytosol)
   Genes: 1256197_._3_._peg_._1575

21. (S)-Dihydroorotate amidohydrolase (rxn01465_c), EC 3.5.2.3
   H2O + S-Dihydroorotate <=> H+ + N-Carbamoyl-L-aspartate  (cytosol)
   Genes: 1256197_._3_._peg_._307

22. ITP:cytidine 5'-phosphotransferase (rxn00707_c), EC 2.7.1.48
   ITP + Cytidine <=> CMP + H+ + IDP  (cytosol)
   Genes: 1256197_._3_._peg_._803

23. ITP:uridine 5'-phosphotransferase (rxn00715_c), EC 2.7.1.48
   ITP + Uridine <=> H+ + IDP + UMP  (cytosol)
   Genes: 1256197_._3_._peg_._1375

24. GTP:uridine 5'-phosphotransferase (rxn00713_c), EC 2.7.1.48
   GTP + Uridine <=> GDP + H+ + UMP  (cytosol)
   Genes: 1256197_._3_._peg_._1375

25. ATP:UMP phosphotransferase (rxn00119_c), EC 2.7.4.14, 2.7.4.22, 2.7.4.4
   ATP + H+ + UMP <=> ADP + UDP  (cytosol)
   Genes: 1256197_._3_._peg_._565 or 1256197_._3_._peg_._2046

26. ATP:uridine 5'-phosphotransferase (rxn00709_c), EC 2.7.1.48
   ATP + Uridine <=> ADP + H+ + UMP  (cytosol)
   Genes: 1256197_._3_._peg_._1375

27. GTP:cytidine 5'-phosphotransferase (rxn00369_c), EC 2.7.1.-, 2.7.1.48
   GTP + Cytidine <=> GDP + CMP + H+  (cytosol)
   Genes: 1256197_._3_._peg_._1375

28. hydrogen-carbonate:L-glutamine amido-ligase (ADP-forming, carbamate-phosphorylating) (rxn00414_c), EC 6.3.5.5
   H2O + 2 ATP + L-Glutamine + H2CO3 => 2 ADP + Phosphate + L-Glutamate + 2 H+ + Carbamoylphosphate  (cytosol)
   Genes: 1256197_._3_._peg_._308 and 1256197_._3_._peg_._309

29. Carbamoyl-phosphate:L-aspartate carbamoyltransferase (rxn01018_c), EC 2.1.3.2
   L-Aspartate + Carbamoylphosphate => Phosphate + H+ + N-Carbamoyl-L-aspartate  (cytosol)
   Genes: 1256197_._3_._peg_._1640 or 1256197_._3_._peg_._1641

30. ATP:cytidine 5'-phosphotransferase (rxn00365_c), EC 2.7.1.-, 2.7.1.213, 2.7.1.48
   ATP + Cytidine <=> ADP + CMP + H+  (cytosol)
   Genes: 1256197_._3_._peg_._1375

31. Deoxycytidine aminohydrolase (rxn01800_c), EC 3.5.4.14, 3.5.4.5
   H2O + H+ + Deoxycytidine => NH3 + Deoxyuridine  (cytosol)
   Genes: 1256197_._3_._peg_._2856 or 1256197_._3_._peg_._588

32. deoxyuridine:orthophosphate 2-deoxy-D-ribosyltransferase (rxn01799_c), EC 2.4.2.1, 2.4.2.23, 2.4.2.3
   Phosphate + Deoxyuridine <=> Uracil + deoxyribose-1-phosphate  (cytosol)
   Genes: 1256197_._3_._peg_._7 or 1256197_._3_._peg_._1545

33. uracil hydro-lyase (adding D-ribose 5-phosphate;pseudouridine-5'-phosphate-forming) (rxn00776_c), EC 3.2.-.-, 4.2.1.70
   Uracil + ribose-5-phosphate => H2O + Pseudouridine 5'-phosphate  (cytosol)
   Genes: 1256197_._3_._peg_._1617 and 1256197_._3_._peg_._1644 and 1256197_._3_._peg_._2083

34. UMP:diphosphate phospho-alpha-D-ribosyltransferase (rxn00711_c), EC 2.4.2.9
   Uracil + PRPP => PPi + H+ + UMP  (cytosol)
   Genes: 1256197_._3_._peg_._1643 and 1256197_._3_._peg_._2435

35. Uridine:phosphate alpha-D-ribosyltransferase (rxn01366_c), EC 2.4.2.2, 2.4.2.3
   Phosphate + Uridine <=> Uracil + Ribose 1-phosphate  (cytosol)
   Genes: 1256197_._3_._peg_._1545 or 1256197_._3_._peg_._2163

36. Cytidine:orthophosphate alpha-D-ribosyltransferase (rxn01648_c), EC 2.4.2.2
   Phosphate + Cytidine <=> Cytosine + Ribose 1-phosphate  (cytosol)
   Genes: 1256197_._3_._peg_._1545

37. (S)-dihydroorotate:fumarate oxidoreductase (rxn01360_c), EC 1.3.3.1, 1.3.98.1
   O2 + S-Dihydroorotate => H2O2 + Orotate  (cytosol)
   Genes: 1256197_._3_._peg_._2890

38. Orotidine-5'-phosphate:diphosphate phospho-alpha-D-ribosyl-transferase (rxn01362_c), EC 2.4.2.10
   PRPP + Orotate => PPi + H+ + Orotidylic acid  (cytosol)
   Genes: 1256197_._3_._peg_._1878 or 1256197_._3_._peg_._1338

39. orotidine-5'-phosphate carboxy-lyase (UMP-forming) (rxn00710_c), EC 4.1.1.23
   H+ + Orotidylic acid => CO2 + UMP  (cytosol)
   Genes: 1256197_._3_._peg_._1877

40. Cytidine aminohydrolase (rxn01368_c), EC 3.5.4.5
   H2O + H+ + Cytidine => NH3 + Uridine  (cytosol)
   Genes: 1256197_._3_._peg_._2856 or 1256197_._3_._peg_._588

41. ATP:UDP phosphotransferase (rxn00117_c), EC 2.7.4.6
   ATP + UDP <=> ADP + UTP  (cytosol)
   Genes: 1256197_._3_._peg_._876

42. UTP:L-glutamine amido-ligase (ADP-forming) (rxn00412_c), EC 6.3.4.2
   H2O + ATP + L-Glutamine + UTP => ADP + Phosphate + L-Glutamate + CTP + 2 H+  (cytosol)
   Genes: 1256197_._3_._peg_._442 or 1256197_._3_._peg_._97

43. UTP:cytidine 5'-phosphotransferase (rxn00368_c), EC 2.7.1.48
   UTP + Cytidine <=> UDP + CMP + H+  (cytosol)
   Genes: 1256197_._3_._peg_._1375